One subsystem of Orth2011_E.coli_MetabolicNetwork (yashjonjale/iGEM-IITB), a genome-scale metabolic model of Escherichia coli str. K-12 substr. MG1655: 71 reactions and 56 genes.

1. enterobacterial common antigen transferase (flippase, cytoplasm to periplasm)
   Undecaprenyl-diphospho N-acetylglucosamine-N-acetylmannosaminuronate-N-acetamido-4,6-dideoxy-D-galactose [cytoplasm] => Undecaprenyl-diphospho N-acetylglucosamine-N-acetylmannosaminuronate-N-acetamido-4,6-dideoxy-D-galactose [periplasm]
   Genes: wzxE [b3792]

2. enterobacterial common antigen polymerase (periplasm)
   2 Undecaprenyl-diphospho N-acetylglucosamine-N-acetylmannosaminuronate-N-acetamido-4,6-dideoxy-D-galactose => (enterobacterial common antigen)x2 undecaprenyl-diphosphate + H+ + Undecaprenyl diphosphate  (periplasm)
   Genes: wzyE [b3793] and wzzE [b3785]

3. enterobacterial common antigen polymerase (periplasm)
   (enterobacterial common antigen)x2 undecaprenyl-diphosphate + Undecaprenyl-diphospho N-acetylglucosamine-N-acetylmannosaminuronate-N-acetamido-4,6-dideoxy-D-galactose => (enterobacterial common antigen)x3 undecaprenyl-diphosphate + H+ + Undecaprenyl diphosphate  (periplasm)
   Genes: wzyE [b3793] and wzzE [b3785]

4. enterobacterial common antigen polymerase (periplasm)
   (enterobacterial common antigen)x3 undecaprenyl-diphosphate + Undecaprenyl-diphospho N-acetylglucosamine-N-acetylmannosaminuronate-N-acetamido-4,6-dideoxy-D-galactose => (enterobacterial common antigen)x4 undecaprenyl-diphosphate + H+ + Undecaprenyl diphosphate  (periplasm)
   Genes: wzyE [b3793] and wzzE [b3785]

5. enterobacterial common antigen (x4) O-antigen ligase (periplasm)
   core oligosaccharide lipid A + (enterobacterial common antigen)x4 undecaprenyl-diphosphate => (enterobacterial common antigen)x4 core oligosaccharide lipid A + H+ + Undecaprenyl diphosphate  (periplasm)
   Genes: waaL [b3622]

6. enterobacterial common antigen (x4) core oligosaccharide lipid A transport via ABC system (periplasm to extracellular)
   ATP [cytoplasm] + H2O [cytoplasm] + (enterobacterial common antigen)x4 core oligosaccharide lipid A [periplasm] => ADP [cytoplasm] + H+ [cytoplasm] + Phosphate [cytoplasm] + (enterobacterial common antigen)x4 core oligosaccharide lipid A [extracellular]
   Genes: lptA [b3200] and lptB [b3201] and lptC [b3199] and lptF [b4261] and lptG [b4262]

7. Lipid A core kinase (periplasm)
   core oligosaccharide lipid A + Undecaprenyl diphosphate => core oligosaccharide lipid A diphosphate + Undecaprenyl phosphate  (periplasm)
   Genes: lpxT [b2174]

8. core oligosaccharide lipid A diphosphate transport via ABC system (periplasm to extracellular)
   ATP [cytoplasm] + H2O [cytoplasm] + core oligosaccharide lipid A diphosphate [periplasm] => ADP [cytoplasm] + H+ [cytoplasm] + Phosphate [cytoplasm] + core oligosaccharide lipid A diphosphate [extracellular]
   Genes: lptA [b3200] and lptB [b3201] and lptC [b3199] and lptF [b4261] and lptG [b4262]

9. undecaprenyl phosphate transport (cytoplasm to periplasm)
   Undecaprenyl phosphate [periplasm] => Undecaprenyl phosphate [cytoplasm]

10. undecaprenyl phosphate-L-Ara4FN transferase
   Undecaprenyl phosphate + uridine 5''-diphospho-{beta}-4-deoxy-4-formamido-L-arabinose => undecaprenyl phosphate-4-amino-4-formyl-L-arabinose + UDP  (cytoplasm)
   Genes: arnC [b2254]

11. undecaprenyl phosphate-L-Ara4FN formylase
   H2O + undecaprenyl phosphate-4-amino-4-formyl-L-arabinose => Formate + undecaprenyl phosphate-4-amino-4-deoxy-L-arabinose  (cytoplasm)
   Genes: arnD [b2256]

12. transport (cytoplasm to periplasm)
   undecaprenyl phosphate-4-amino-4-deoxy-L-arabinose [cytoplasm] => undecaprenyl phosphate-4-amino-4-deoxy-L-arabinose [periplasm]
   Genes: arnE [b4544] and arnF [b2258]

13. 4-amino-4-deoxy-L-arabinotransferase (LPS lipid A modification, periplasmic face of membrane))
   core oligosaccharide lipid A + undecaprenyl phosphate-4-amino-4-deoxy-L-arabinose => 4-Amino-4-deoxy-L-arabinose modified core oligosaccharide lipid A + Undecaprenyl phosphate  (periplasm)
   Genes: arnT [b2257]

14. arabinose modified core oligosaccharide lipid A transport via ABC system (periplasm to extracellular)
   ATP [cytoplasm] + H2O [cytoplasm] + 4-Amino-4-deoxy-L-arabinose modified core oligosaccharide lipid A [periplasm] => ADP [cytoplasm] + H+ [cytoplasm] + Phosphate [cytoplasm] + 4-Amino-4-deoxy-L-arabinose modified core oligosaccharide lipid A [extracellular]
   Genes: lptA [b3200] and lptB [b3201] and lptC [b3199] and lptF [b4261] and lptG [b4262]

15. KDO(2)-lipid IV A transport via ABC system (periplasm to extracellular)
   ATP [cytoplasm] + H2O [cytoplasm] + KDO(2)-lipid IV(A) [periplasm] => ADP [cytoplasm] + H+ [cytoplasm] + Phosphate [cytoplasm] + KDO(2)-lipid IV(A) [extracellular]
   Genes: lptA [b3200] and lptB [b3201] and lptC [b3199] and lptF [b4261] and lptG [b4262]

16. 3-deoxy -D-manno-octulosonic -acid 8-phosphate synthase, EC 4.1.2.16
   D-Arabinose 5-phosphate + H2O + Phosphoenolpyruvate => 3-Deoxy-D-manno-octulosonate 8-phosphate + Phosphate  (cytoplasm)
   Genes: kdsA [b1215]

17. 3-deoxy-manno-octulosonate-8-phosphatase, EC 3.1.3.45
   H2O + 3-Deoxy-D-manno-octulosonate 8-phosphate => 3-Deoxy-D-manno-2-octulosonate + Phosphate  (cytoplasm)
   Genes: kdsC [b3198]

18. 3-deoxy-manno-octulosonate cytidylyltransferase, EC 2.7.7.38
   CTP + 3-Deoxy-D-manno-2-octulosonate => CMP-3-deoxy-D-manno-octulosonate + Diphosphate  (cytoplasm)
   Genes: kdsB [b0918]

19. 3-deoxy-D-manno-octulosonic acid transferase, EC 2.4.99.12
   CMP-3-deoxy-D-manno-octulosonate + 2,3,2'3'-Tetrakis(beta-hydroxymyristoyl)-D-glucosaminyl-1,6-beta-D-glucosamine 1,4'-bisphosphate => CMP + H+ + KDO-lipid IV(A)  (cytoplasm)
   Genes: waaA [b3633]

20. 3-deoxy-D-manno-octulosonic acid transferase, EC 2.4.99.13
   CMP-3-deoxy-D-manno-octulosonate + KDO-lipid IV(A) => CMP + H+ + KDO(2)-lipid IV(A)  (cytoplasm)
   Genes: waaA [b3633]

21. Endotoxin Synthesis (lauroyl transferase), EC 2.3.1.241
   Dodecanoyl-ACP (n-C12:0ACP) + KDO(2)-lipid IV(A) => acyl carrier protein + KDO(2)-lipid IV(A) with laurate  (cytoplasm)
   Genes: lpxL [b1054]

22. UDP-N-acetylglucosamine acyltransferase, EC 2.3.1.129
   (R)-3-Hydroxytetradecanoyl-[acyl-carrier protein] + UDP-N-acetyl-D-glucosamine <=> acyl carrier protein + UDP-3-O-(3-hydroxytetradecanoyl)-N-acetylglucosamine  (cytoplasm)
   Genes: acpP [b1094] and lpxA [b0181]

23. UDP-3-O-acetylglucosamine deacetylase, EC 3.5.1.108
   H2O + UDP-3-O-(3-hydroxytetradecanoyl)-N-acetylglucosamine => Acetate + UDP-3-O-(3-hydroxytetradecanoyl)-D-glucosamine  (cytoplasm)
   Genes: lpxC [b0096]

24. UDP-3-O-(3-hydroxymyristoyl)glucosamine acyltransferase, EC 2.3.1.191
   (R)-3-Hydroxytetradecanoyl-[acyl-carrier protein] + UDP-3-O-(3-hydroxytetradecanoyl)-D-glucosamine => acyl carrier protein + H+ + UDP-2,3-bis(3-hydroxytetradecanoyl)glucosamine  (cytoplasm)
   Genes: lpxD [b0179]

25. Lipid A disaccaride synthase, EC 2.4.1.182
   2,3-Bis(3-hydroxytetradecanoyl)-beta-D-glucosaminyl 1-phosphate + UDP-2,3-bis(3-hydroxytetradecanoyl)glucosamine => H+ + Lipid A Disaccharide + UDP  (cytoplasm)
   Genes: lpxB [b0182]

26. Tetraacyldisaccharide 4'kinase, EC 2.7.1.130
   ATP + Lipid A Disaccharide => ADP + H+ + 2,3,2'3'-Tetrakis(beta-hydroxymyristoyl)-D-glucosaminyl-1,6-beta-D-glucosamine 1,4'-bisphosphate  (cytoplasm)
   Genes: lpxK [b0915]

27. UDP-sugar hydrolase, EC 3.6.1.54
   H2O + UDP-2,3-bis(3-hydroxytetradecanoyl)glucosamine => 2 H+ + 2,3-Bis(3-hydroxytetradecanoyl)-beta-D-glucosaminyl 1-phosphate + UMP  (cytoplasm)
   Genes: lpxH [b0524]

28. Endotoxin Synthesis (myristoyl transferase), EC 2.3.1.243
   KDO(2)-lipid IV(A) with laurate + Myristoyl-ACP (n-C14:0ACP) => acyl carrier protein + KDO(2)-lipid (A)  (cytoplasm)
   Genes: lpxM [b1855]

29. heptosyltransferase I (LPS core synthesis), EC 2.4
   ADP-L-glycero-D-manno-heptose + KDO(2)-lipid (A) => ADP + H+ + heptosyl-kdo2-lipidA  (cytoplasm)
   Genes: waaC [b3621]

30. heptosyltransferase II (LPS core synthesis), EC 2
   ADP-L-glycero-D-manno-heptose + heptosyl-kdo2-lipidA => ADP + H+ + heptosyl-heptosyl-kdo2-lipidA  (cytoplasm)
   Genes: waaF [b3620]

31. LPS heptose kinase I (LPS core synthesis)
   ATP + heptosyl-heptosyl-kdo2-lipidA => ADP + H+ + phospho-heptosyl-heptosyl-kdo2-lipidA  (cytoplasm)
   Genes: waaP [b3630]

32. heptosyltransferase III (LPS core synthesis)
   ADP-L-glycero-D-manno-heptose + phospho-heptosyl-heptosyl-kdo2-lipidA => ADP + H+ + heptosyl-phospho-heptosyl-heptosyl-kdo2-lipidA  (cytoplasm)
   Genes: waaQ [b3632]

33. LPS heptose kinase II (LPS core synthesis)
   ATP + heptosyl-phospho-heptosyl-heptosyl-kdo2-lipidA => ADP + H+ + phospho-heptosyl-phospho-heptosyl-heptosyl-kdo2-lipidA  (cytoplasm)
   Genes: waaY [b3625]

34. 3-deoxy-D-manno-octulosonic acid transferase III (LPS core biosynthesis)
   CMP-3-deoxy-D-manno-octulosonate + phospho-heptosyl-phospho-heptosyl-heptosyl-kdo2-lipidA => CMP + H+ + kdo-phospho-heptosyl-phospho-heptosyl-heptosyl-kdo2-lipidA  (cytoplasm)
   Genes: waaZ [b3624]

35. rhamnosyltransferase I (LPS core biosynthesis)
   dTDP-L-rhamnose + kdo-phospho-heptosyl-phospho-heptosyl-heptosyl-kdo2-lipidA => dTDP + H+ + inner core oligosaccharide lipid A (E coli)  (cytoplasm)
   Genes: waaS [b3629]

36. glucosyltransferase I (LPS core synthesis)
   inner core oligosaccharide lipid A (E coli) + UDPglucose => glucosyl-inner core oligosaccharide lipid A + H+ + UDP  (cytoplasm)
   Genes: waaG [b3631]

37. galactosyltransferase I (LPS core synthesis)
   glucosyl-inner core oligosaccharide lipid A + UDPglucose => galactosyl-glucosyl-inner core oligosaccharide lipid A + H+ + UDP  (cytoplasm)
   Genes: waaB [b3628]

38. glucosyltransferase II (LPS core synthesis)
   galactosyl-glucosyl-inner core oligosaccharide lipid A + UDPglucose => glucosyl-galactosyl-glucosyl-inner core oligosaccharide lipid A + H+ + UDP  (cytoplasm)
   Genes: waaO [b3627]

39. glucosyltransferase III (LPS core synthesis)
   glucosyl-galactosyl-glucosyl-inner core oligosaccharide lipid A + UDPglucose => glucosyl-glucosyl-galactosyl-glucosyl-inner core oligosaccharide lipid A + H+ + UDP  (cytoplasm)
   Genes: waaJ [b3626]

40. heptosyltransferase IV (LPS core synthesis), EC 2.4.1.56
   ADP-L-glycero-D-manno-heptose + glucosyl-glucosyl-galactosyl-glucosyl-inner core oligosaccharide lipid A => ADP + core oligosaccharide lipid A + H+  (cytoplasm)
   Genes: waaU [b3623]

41. core oligosaccharide lipid A transport via ABC system (periplasm)
   ATP [cytoplasm] + core oligosaccharide lipid A [cytoplasm] + H2O [cytoplasm] => ADP [cytoplasm] + H+ [cytoplasm] + Phosphate [cytoplasm] + core oligosaccharide lipid A [periplasm]
   Genes: msbA [b0914]

42. core oligosaccharide lipid A transport via ABC system (periplasm to extracellular)
   ATP [cytoplasm] + H2O [cytoplasm] + core oligosaccharide lipid A [periplasm] => ADP [cytoplasm] + H+ [cytoplasm] + Phosphate [cytoplasm] + core oligosaccharide lipid A [extracellular]
   Genes: lptA [b3200] and lptB [b3201] and lptC [b3199] and lptF [b4261] and lptG [b4262]

43. core oligosaccharide lipid A:hexadecanoate transferase (n-C16:0) (extracellular membrane)
   core oligosaccharide lipid A + H+ + Hexadecanoate (n-C16:0) => H2O + hepta-acylated core oligosaccharide lipid A (E. coli)  (extracellular)
   Genes: pagP [b0622]

44. O16 anitgen (x4) ligase (periplasm)
   core oligosaccharide lipid A + (O16 antigen)x4 undecaprenyl diphosphate => H+ + (O16 antigen)x4 core oligosaccharide lipid A + Undecaprenyl diphosphate  (periplasm)
   Genes: waaL [b3622]

45. O16 antigen (x4) core oligosaccharide lipid A transport via ABC system (periplasm to extracellular)
   ATP [cytoplasm] + H2O [cytoplasm] + (O16 antigen)x4 core oligosaccharide lipid A [periplasm] => ADP [cytoplasm] + H+ [cytoplasm] + Phosphate [cytoplasm] + (O16 antigen)x4 core oligosaccharide lipid A [extracellular]
   Genes: lptA [b3200] and lptB [b3201] and lptC [b3199] and lptF [b4261] and lptG [b4262]

46. lipid A transport via ABC system (periplasm)
   ATP [cytoplasm] + H2O [cytoplasm] + KDO(2)-lipid (A) [cytoplasm] => ADP [cytoplasm] + H+ [cytoplasm] + Phosphate [cytoplasm] + KDO(2)-lipid (A) [periplasm]
   Genes: msbA [b0914]

47. lipid A transport via ABC system (periplasm to extracellular)
   ATP [cytoplasm] + H2O [cytoplasm] + KDO(2)-lipid (A) [periplasm] => ADP [cytoplasm] + H+ [cytoplasm] + Phosphate [cytoplasm] + KDO(2)-lipid (A) [extracellular]
   Genes: lptA [b3200] and lptB [b3201] and lptC [b3199] and lptF [b4261] and lptG [b4262]

48. Lipid A:hexadecanoate transferase (n-C16:0) (extracellular membrane)
   H+ + Hexadecanoate (n-C16:0) + KDO(2)-lipid (A) => H2O + hepta-acylated KDO(2)-lipid (A)  (extracellular)
   Genes: pagP [b0622]

49. phosphoethanolamine transferase (c-C16:1)
   KDO(2)-lipid (A) + phosphatidylethanolamine (dihexadec-9enoyl, n-C16:1) => 1,2-Diacyl-sn-glycerol (dihexadec-9-enoyl, n-C16:1) + phosphoethanolamine KDO(2)-lipid (A)  (periplasm)
   Genes: eptB [b3546]

50. phosphoethanolamine lipid A transport via ABC system (periplasm to extracellular)
   ATP [cytoplasm] + H2O [cytoplasm] + phosphoethanolamine KDO(2)-lipid (A) [periplasm] => ADP [cytoplasm] + H+ [cytoplasm] + Phosphate [cytoplasm] + phosphoethanolamine KDO(2)-lipid (A) [extracellular]
   Genes: lptA [b3200] and lptB [b3201] and lptC [b3199] and lptF [b4261] and lptG [b4262]

51. phosphoethanolamine transferase (c-C16:1)
   KDO(2)-lipid (A) + phosphatidylethanolamine (dioctadec-11-enoyl, n-C18:1) => 1,2-Diacyl-sn-glycerol (dioctadec-11-enoyl, n-C18:1) + phosphoethanolamine KDO(2)-lipid (A)  (periplasm)
   Genes: eptB [b3546]

52. Endotoxin Synthesis (palmitoleoyl ACP)
   cis-hexadec-9-enoyl-[acyl-carrier protein] (n-C16:1) + KDO(2)-lipid IV(A) => acyl carrier protein + KDO(2)-lipid IV(A) with palmitoleoyl  (cytoplasm)
   Genes: lpxP [b2378]

53. Endotoxin Synthesis (myristoyl transferase)
   KDO(2)-lipid IV(A) with palmitoleoyl + Myristoyl-ACP (n-C14:0ACP) => acyl carrier protein + cold adapted KDO(2)-lipid (A)  (cytoplasm)
   Genes: lpxM [b1855]

54. lipid (cold) A transport via ABC system (periplasm)
   ATP [cytoplasm] + H2O [cytoplasm] + cold adapted KDO(2)-lipid (A) [cytoplasm] => ADP [cytoplasm] + H+ [cytoplasm] + Phosphate [cytoplasm] + cold adapted KDO(2)-lipid (A) [periplasm]
   Genes: msbA [b0914]

55. cold lipid A transport via ABC system (periplasm to extracellular)
   ATP [cytoplasm] + H2O [cytoplasm] + cold adapted KDO(2)-lipid (A) [periplasm] => ADP [cytoplasm] + H+ [cytoplasm] + Phosphate [cytoplasm] + cold adapted KDO(2)-lipid (A) [extracellular]
   Genes: lptA [b3200] and lptB [b3201] and lptC [b3199] and lptF [b4261] and lptG [b4262]

56. rhamanosyl-N-acetylglucosamyl-undecaprenyl diphosphate O-acetyltransferase (LPS O16 antigen biosynthesis)
   Acetyl-CoA + rhamanosyl-N-acetylglucosamyl-undecaprenyl diphosphate => O-acetyl-rhamanosyl-N-acetylglucosamyl-undecaprenyl diphosphate + CoA  (cytoplasm)
   Genes: wbbJ [b2033]

57. glucosyltransferase I (LPS O16 antigen biosynthesis)
   O-acetyl-rhamanosyl-N-acetylglucosamyl-undecaprenyl diphosphate + UDPglucose => glucosyl-O-acetyl-rhamanosyl-N-acetylglucosamyl-undecaprenyl diphosphate + H+ + UDP  (cytoplasm)
   Genes: wbbK [b2032]

58. galactofuranosyltransferase (LPS O16 antigen biosynthesis)
   glucosyl-O-acetyl-rhamanosyl-N-acetylglucosamyl-undecaprenyl diphosphate + UDP-D-galacto-1,4-furanose => galactofuranosyl-glucosyl-O-acetyl-rhamanosyl-N-acetylglucosamyl-undecaprenyl diphosphate + H+ + UDP  (cytoplasm)
   Genes: wbbI [b2034]

59. glucosyltransferase II (LPS O16 antigen biosynthesis)
   galactofuranosyl-glucosyl-O-acetyl-rhamanosyl-N-acetylglucosamyl-undecaprenyl diphosphate + UDPglucose => H+ + O16 antigen undecaprenyl diphosphate + UDP  (cytoplasm)

60. O16 antigen (flippase, cytoplasm to periplasm)
   O16 antigen undecaprenyl diphosphate [cytoplasm] => O16 antigen undecaprenyl diphosphate [periplasm]
   Genes: rfbX [b2037]

61. O16 antigen polymerase (periplasm)
   2 O16 antigen undecaprenyl diphosphate => H+ + (O16 antigen)x2 undecaprenyl diphosphate + Undecaprenyl diphosphate  (periplasm)
   Genes: wbbH [b2035] and wzzB [b2027]

62. O16 antigen polymerase (periplasm)
   (O16 antigen)x2 undecaprenyl diphosphate + O16 antigen undecaprenyl diphosphate => H+ + (O16 antigen)x3 undecaprenyl diphosphate + Undecaprenyl diphosphate  (periplasm)
   Genes: wbbH [b2035] and wzzB [b2027]

63. O16 antigen polymerase (periplasm)
   (O16 antigen)x3 undecaprenyl diphosphate + O16 antigen undecaprenyl diphosphate => H+ + (O16 antigen)x4 undecaprenyl diphosphate + Undecaprenyl diphosphate  (periplasm)
   Genes: wbbH [b2035] and wzzB [b2027]

64. sedoheptulose 7-phosphate isomerase, EC 5.3.1.28
   Sedoheptulose 7-phosphate => D-Glycero-D-manno-heptose 7-phosphate  (cytoplasm)
   Genes: gmhA [b0222]

65. D-glycero-D-manno-heptose 7-phosphate kinase
   ATP + D-Glycero-D-manno-heptose 7-phosphate => ADP + D-Glycero-D-manno-heptose 1,7-bisphosphate + H+  (cytoplasm)
   Genes: hldE [b3052]

66. D-glycero-D-manno-heptose 1,7-bisphosphate phosphatase
   D-Glycero-D-manno-heptose 1,7-bisphosphate + H2O => D-Glycero-D-manno-heptose 1-phosphate + Phosphate  (cytoplasm)
   Genes: gmhB [b0200]

67. D-glycero-D-manno-hepose 1-phosphate adenyltransferase, EC 2.7.7.70
   ATP + D-Glycero-D-manno-heptose 1-phosphate + H+ => ADP-D-glycero-D-manno-heptose + Diphosphate  (cytoplasm)
   Genes: hldE [b3052]

68. ADP-D-glycero-D-manno-heptose epimerase, EC 5.1.3.20
   ADP-D-glycero-D-manno-heptose => ADP-L-glycero-D-manno-heptose  (cytoplasm)
   Genes: rfaD [b3619]

69. UDP-glucuronate C-4'' decarboxylase, EC 1.1.1.305
   NAD+ + UDP-D-glucuronate => CO2 + NADH + UDP-4-keto-pyranose  (cytoplasm)
   Genes: arnA [b2255]

70. UDP-4''-ketopentose:UDP-4-amino-4-deoxy-L-arabinose aminotransferase, EC 2.6.1.87
   L-Glutamate + UDP-4-keto-pyranose <=> 2-Oxoglutarate + uridine 5''-diphospho-{beta}-4-deoxy-4-amino-L-arabinose  (cytoplasm)
   Genes: arnB [b2253]

71. UDP-L-Ara4N formyltransferase, EC 2.1.2.13
   10-Formyltetrahydrofolate + uridine 5''-diphospho-{beta}-4-deoxy-4-amino-L-arabinose => H+ + 5,6,7,8-Tetrahydrofolate + uridine 5''-diphospho-{beta}-4-deoxy-4-formamido-L-arabinose  (cytoplasm)
   Genes: arnA [b2255]

Genes: lptA, lptB, lptC, lptF, lptG, rfaD, lpxT, msbA, waaL, wzyE, wzzE, wzxE, lpxL, lpxM, lpxP, waaB, waaG, waaO, waaJ, hldE, gmhB, waaP, waaY, waaC, waaF, waaQ, waaU, kdsB, kdsC, kdsA, arnT, pagP, lpxB, waaA, waaZ, wbbH, wzzB, wbbJ, rfbX, wbbI, wbbK, eptB, waaS, gmhA, lpxK, lpxD, acpP, lpxA, arnA, arnB, lpxC, arnE, arnF, arnD, arnC, lpxH

Subsystem: Lipopolysaccharide Biosynthesis / Recycling